Butirosin and neomycin biosynthesis in Escherichia coli (strain ATCC 33849 / DSM 4235 / NCIB 12045 / K12 / DH1)
Subsystem of Path2Models BMID000000142681, a genome-scale metabolic model of Escherichia coli (strain ATCC 33849 / DSM 4235 / NCIB 12045 / K12 / DH1). It holds 3 reactions and 5 genes.
The model assigns no subsystems; reactions are grouped by the KEGG pathway of their KEGG reaction, so a group may be only a fragment of its pathway. Arrows are two-way because the pipeline did not curate directions.

1. ATP:D-glucose 6-phosphotransferase, EC 2.7.1.1, 2.7.1.2
   H(+) + beta-D-glucose 6-phosphate(2-) + ADP <=> ATP + D-glucopyranose  (intracellular)
   Genes: ECDH1ME8569_2327

2. FMNH2:NADP+ oxidoreductase, EC 1.5.1.-, 1.5.1.29, 1.5.1.38, 1.5.1.39
   2 H(+) + flavin mononucleotide + NADPH <=> FMNH2 + NADP(+)  (intracellular)
   Genes: ECDH1ME8569_0888 or ECDH1ME8569_3721 or MetaCyc_GJMW_2757_MONOMER or MetaCyc_GJMW_4367_MONOMER

3. FMNH2:NAD+ oxidoreductase, EC 1.5.1.-, 1.5.1.29, 1.5.1.39, 1.5.1.41, 1.5.1.42
   2 H(+) + NADH(2-) + flavin mononucleotide <=> FMNH2 + NAD(+)  (intracellular)
   Genes: ECDH1ME8569_3721 or ECDH1ME8569_0888

Genes: ECDH1ME8569_2327, ECDH1ME8569_0888, ECDH1ME8569_3721, MetaCyc_GJMW_2757_MONOMER, MetaCyc_GJMW_4367_MONOMER